One subsystem of AGORA2 Bacillus cereus BAG5O 1, a genome-scale metabolic model of Bacillus cereus BAG5O 1, version 2.01: 27 reactions and 17 genes.

1. Chorismate pyruvate lyase, EC 4.1.3.40
   chorismate => 4-hydroxybenzoate + Pyruvate  (cytosol)

2. Hydroxybenzoate octaprenyltransferase, EC 2.5.1.39
   4-hydroxybenzoate + all-trans-Octaprenyl diphosphate => 3-Octaprenyl-4-hydroxybenzoate + Diphosphate  (cytosol)

3. Octaprenyl-hydroxybenzoate decarboxylase, EC 4.1.1.-
   3-Octaprenyl-4-hydroxybenzoate + H+ => 2-Octaprenylphenol + CO2  (cytosol)

4. 2-Octaprenylphenol hydroxylase
   2-Octaprenylphenol + 0.5 O2 => 2-Octaprenyl-6-hydroxyphenol  (cytosol)

5. 2-octaprenyl-6-hydroxyphenol methylase, EC 2.1.1.222, 2.1.1.64
   2-Octaprenyl-6-hydroxyphenol + S-Adenosyl-L-methionine => 2-Octaprenyl-6-methoxyphenol + S-Adenosyl-L-homocysteine + H+  (cytosol)
   Genes: IEC_RS02235 or WP_000428841.1

6. 2-octaprenyl-6-methoxyphenol hydroxylase (anaerobic), EC 1.14.13.-
   2-Octaprenyl-6-methoxyphenol + 2 ATP + 3 H2O + NAD+ => 2-Octaprenyl-6-methoxy-1,4-benzoquinol + 2 ADP + 3 H+ + NADH + 2 phosphate  (cytosol)

7. 2-Octaprenyl-6-methoxy-benzoquinol methylase, EC 2.1.1.201
   2-Octaprenyl-6-methoxy-1,4-benzoquinol + S-Adenosyl-L-methionine => 2-Octaprenyl-3-methyl-6-methoxy- 1,4-benzoquinol + S-Adenosyl-L-homocysteine + H+  (cytosol)

8. 2-Octaprenyl-3-methyl-6-methoxy-1,4-benzoquinol hydroxylase (anaerobic), EC 1.14.13.-
   2-Octaprenyl-3-methyl-6-methoxy- 1,4-benzoquinol + 2 ATP + 3 H2O + NAD+ => 2-Octaprenyl-3-methyl-5-hydroxy-6-methoxy-1,4-benzoquinol + 2 ADP + 3 H+ + NADH + 2 phosphate  (cytosol)

9. 3-Dimethylubiquinonol 3-methyltransferase, EC 2.1.1.64
   2-Octaprenyl-3-methyl-5-hydroxy-6-methoxy-1,4-benzoquinol + S-Adenosyl-L-methionine => S-Adenosyl-L-homocysteine + H+ + Ubiquinol-8  (cytosol)

10. S-adenosylmethione,2-demthylmenaquinone methyltransferase (menaquinone 7)
   S-Adenosyl-L-homocysteine + Menaquinol 7 + NADP+ => 2-Demethylmenaquinone 7 + S-Adenosyl-L-methionine + NADPH  (cytosol)

11. 1,4-dihydroxy-2-naphthoate polyprenyltransferase, EC 2.5.1.74
   2-Demethylmenaquinone 7 + CO2 + NADH + Diphosphate => 1,4-Dihydroxy-2-naphthoate + all-trans-Heptaprenyl diphosphate + NAD+  (cytosol)

12. 1,4-dihydroxy-2-naphthoate octaprenyltransferase (EC 2.5.1.74)
   1,4-Dihydroxy-2-naphthoate + Phytyl diphosphate <=> CO2 + Demethylphylloquinone + H+ + Diphosphate  (cytosol)
   Genes: WP_000425751.1

13. 2-heptaprenyl-1,4-naphthoquinone methyltransferase (EC 2.1.1.163), EC 2.1.1.-
   S-Adenosyl-L-methionine + Demethylphylloquinone <=> S-Adenosyl-L-homocysteine + H+ + phylloquinone  (cytosol)
   Genes: (IEC_RS12245 or IEC_RS26145 or IEC_RS12250) or (IEC_RS02235 or WP_000428841.1)

14. 1,4-dihydroxy-2-naphthoate octaprenyltransferase
   1,4-Dihydroxy-2-naphthoate + all-trans-Octaprenyl diphosphate => 2-Demethylmenaquinone 8 + CO2 + H+ + Diphosphate  (cytosol)
   Genes: 1053188.3.4140.peg

15. S-adenosylmethione:2-demthylmenaquinone methyltransferase (menaquinone 8)
   2-Demethylmenaquinone 8 + S-Adenosyl-L-methionine => S-Adenosyl-L-homocysteine + H+ + Menaquinone 8  (cytosol)
   Genes: IEC_RS12245 or IEC_RS12250 or IEC_RS26145

16. 1,4-dihydroxy-2-naphthoate octaprenyltransferase, EC 2.5.1.74
   1,4-Dihydroxy-2-naphthoate + H+ + all-trans-Octaprenyl diphosphate => 2-Demethylmenaquinol 8 + CO2 + Diphosphate  (cytosol)
   Genes: WP_000425751.1

17. S-adenosylmethione:2-demthylmenaquinole methyltransferase (menaquinone 8), EC 2.1.1.163
   2-Demethylmenaquinol 8 + S-Adenosyl-L-methionine => S-Adenosyl-L-homocysteine + H+ + Menaquinol 8  (cytosol)

18. 2-Octaprenylphenol hydroxylase (anaerobic)
   2-Octaprenylphenol + 2 ATP + 3 H2O + NAD+ => 2-Octaprenyl-6-hydroxyphenol + 2 ADP + 3 H+ + NADH + 2 phosphate  (cytosol)

19. 2 succinyl 6 hydroxy 2 4 cyclohexadiene 1 carboxylate synthase, EC 4.2.99.20, 2.2.1.9
   2-Oxoglutarate + H+ + Isochorismate <=> 2-Succinyl-6-hydroxy-2,4-cyclohexadiene-1-carboxylate + CO2 + Pyruvate  (cytosol)

20. O-succinylbenzoate-CoA synthase, EC 4.2.1.-
   2-Succinyl-6-hydroxy-2,4-cyclohexadiene-1-carboxylate => H2O + o-Succinylbenzoate  (cytosol)
   Genes: 1053188.3.4134.peg

21. o-succinylbenzoate-CoA ligase, EC 6.2.1.26
   ATP + CoA + o-Succinylbenzoate => AMP + Diphosphate + O-Succinylbenzoyl-CoA  (cytosol)
   Genes: 1053188.3.4135.peg

22. 1,4-dihydroxy-2-naphthoyl-CoA synthase
   H+ + O-Succinylbenzoyl-CoA => 1,4-Dihydroxy-2-naphthoyl-CoA + H2O  (cytosol)
   Genes: IEC_RS20160 or (WP_000775419.1 or IEC_RS08515)

23. 1,4-dihydroxy-2-naphthoyl-CoA hydrolase
   1,4-Dihydroxy-2-naphthoyl-CoA + H2O => CoA + 1,4-Dihydroxy-2-naphthoate + H+  (cytosol)
   Genes: 1053188.3.4177.peg

24. naphthoate synthase, EC 4.1.3.36
   O-Succinylbenzoyl-CoA => CoA + 1,4-Dihydroxy-2-naphthoate  (cytosol)
   Genes: 1053188.3.4136.peg

25. isochorismate synthase, EC 5.4.99.6
   chorismate <=> Isochorismate  (cytosol)
   Genes: 1053188.3.4139.peg

26. 2-succinyl-5-enolpyruvyl-6-hydroxy-3-cyclohexene-1-carboxylic-acid synthase, EC 2.2.1.9
   2-Oxoglutarate + H+ + Isochorismate => 2-Succinyl-5-enolpyruvyl-6-hydroxy-3-cyclohexene-1-carboxylate + CO2  (cytosol)
   Genes: 1053188.3.4138.peg

27. 2-succinyl-6-hydroxy-2,4-cyclohexadiene-1-carboxylate synthase, EC 4.2.99.20
   2-Succinyl-5-enolpyruvyl-6-hydroxy-3-cyclohexene-1-carboxylate => 2-Succinyl-6-hydroxy-2,4-cyclohexadiene-1-carboxylate + Pyruvate  (cytosol)
   Genes: 1053188.3.4137.peg

Genes: IEC_RS12245, IEC_RS12250, IEC_RS26145, WP_000425751.1, 1053188.3.4140.peg, IEC_RS20160, WP_000775419.1, IEC_RS08515, 1053188.3.4139.peg, 1053188.3.4177.peg, 1053188.3.4136.peg, IEC_RS02235, WP_000428841.1, 1053188.3.4138.peg, 1053188.3.4137.peg, 1053188.3.4135.peg, 1053188.3.4134.peg

Subsystem: Ubiquinone and other terpenoid-quinone biosynthesis